2702.157 (emmamglass/bacterialvaginosis_interactions): Lysine biosynthesis
Organism: Gardnerella vaginalis
4 reactions and 7 genes.
The model file names no subsystems; reactions are grouped by the subsystem or pathway that their identifiers have in BiGG, VMH, KEGG or MetaCyc, so a group may be only a fragment of its pathway.
The model names genes by KEGG entries, such as pfr:PFREUD_15550. These are probably homologs, not this organism's own genes.

reaction | equation | compartment | EC | gene rule | PMID
rxn02011_c: Udp-N-Acetylmuramoyl-L-Alanyl-D-Glutamate:(L)-Meso-2,6-Diaminoheptanedioate Gamma-Ligase (Adp-Forming) | meso-2,6-Diaminopimelate + UDP-N-acetylmuramoyl-L-alanyl-D-glutamate + ATP => UDP-N-acetylmuramoyl-L-alanyl-D-gamma-glutamyl-meso-2-6-diaminopimelate + ADP + Phosphate + H+ | cytosol | 6.3.2.13 | pfr:PFREUD_15550 or mfi:DSM1535_2423 or blo:BL1356 | -
rxn13914_c: UDP-N-acetylmuramoyl-L-alanyl-D-glutamyl-meso-2,6-diaminopimeloyl-D-alanyl-D-alanine synthetase | Ala-Ala + ATP + UDP-N-acetylmuramoyl-L-alanyl-D-gamma-glutamyl-meso-2-6-diaminopimelate <=> UDP-N-acetylmuramoyl-L-alanyl-D-glutamyl-6-carboxy-L-lysyl-D-alanyl- D-alanine + ADP + Phosphate + H+ | cytosol | 6.3.2.10, 6.3.2.15 | slac:SKTS_14590 or gva:HMPREF0424_1105 | -
rxn03086_c: Acetyl-L,L-diaminopimelate aminotransferase | N-acetyl-LL-2,6-diaminopimelate + 2-Oxoglutarate <=> L-2-Acetamido-6-oxopimelate + L-Glutamate | cytosol | 2.6.1.- | ppy:PPE_03297 | -
rxn01973_c: N-Succinyl-LL-2,6-diaminoheptanedioate amidohydrolase | N-Succinyl-L-2,6-diaminopimelate + H2O <=> LL-2,6-Diaminopimelate + Succinate | cytosol | 3.5.1.18 | sgo:SGO_0459 | -

Genes: pfr:PFREUD_15550, mfi:DSM1535_2423, blo:BL1356, slac:SKTS_14590, gva:HMPREF0424_1105, ppy:PPE_03297, sgo:SGO_0459